Reactions with no subsystem in Companilactobacillus kimchiensis (part 2 of 2)
Subsystem of Lactobacillus kimchiensis strain DSM 24716 (Tjmoutinho/Lactobacillus), a genome-scale metabolic model of Companilactobacillus kimchiensis. It holds 302 reactions and 220 genes.

reaction | equation | compartment | EC | gene rule | PMID
rxn00556_c: UTP:D-fructose-6-phosphate 1-phosphotransferase | UTP + D-fructose-6-phosphate <-> UDP + H+ + D-fructose-1,6-bisphosphate | cytosol | 2.7.1.11 | 993692_._3_._peg_._1750 | -
rxn04043_c: ADP:D-fructose-6-phosphate 1-phosphotransferase | ADP + D-fructose-6-phosphate <-> AMP + 2 H+ + D-fructose-1,6-bisphosphate | cytosol | 2.7.1.146 | 993692_._3_._peg_._1569 | -
rxn00554_c: CTP:D-fructose-6-phosphate 1-phosphotransferase | CTP + D-fructose-6-phosphate <-> H+ + CDP + D-fructose-1,6-bisphosphate | cytosol | 2.7.1.11 | 993692_._3_._peg_._1750 | -
rxn00559_c: D-mannose-6-phosphate aldose-ketose-isomerase | D-mannose-6-phosphate <-> D-fructose-6-phosphate | cytosol | 5.3.1.8 | 993692_._3_._peg_._432 or 993692_._3_._peg_._194 | -
rxn00558_c: D-glucose-6-phosphate aldose-ketose-isomerase | D-glucose-6-phosphate <-> D-fructose-6-phosphate | cytosol | 5.3.1.9 | 993692_._3_._peg_._620 | -
rxn08936_c: Maltodextrin glucosidase (maltoheptaose) | H2O + Maltoheptaose <-> D-Glucose + Maltohexaose | cytosol | - | 993692_._3_._peg_._1330 or 993692_._3_._peg_._139 or 993692_._3_._peg_._160 or 993692_._3_._peg_._1752 | -
rxn09978_c: beta-glucosidase (methyl-alpha-D-glucoside) | H2O + alpha-Methyl-D-glucoside <-> D-Glucose + Methanol | cytosol | 3.2.1.21 | 993692_._3_._peg_._167 or 993692_._3_._peg_._600 | -
rxn09979_c: beta-glucosidase | H2O + beta-Methylglucoside <-> D-Glucose + Methanol | cytosol | 3.2.1.21 | 993692_._3_._peg_._167 or 993692_._3_._peg_._600 | -
rxn03462_c: Gal-beta1->3GalNAc-beta1->4Gal-beta1->4Glc-beta1->1'Cer galactohydrolase | H2O + GA1 <-> Galactose + GA2 | cytosol | 3.2.1.23 | 993692_._3_._peg_._365 | -
rxn06752_c: rxn06752 | H2O + GM2 <-> Neu5Ac + GA2 | cytosol | 3.2.1.18 | 993692_._3_._peg_._167 or 993692_._3_._peg_._600 | -
rxn06394_c: rxn06394 | Neu5Ac + LacCer <-> H2O + GM3 | cytosol | 3.2.1.18 | 993692_._3_._peg_._167 or 993692_._3_._peg_._600 | -
rxn03467_c: rxn03467 | H2O + GT1b <-> Neu5Ac + GD1b | cytosol | 3.2.1.18 | 993692_._3_._peg_._167 or 993692_._3_._peg_._600 | -
rxn06760_c: rxn06760 | Neu5Ac + GM1 <-> H2O + GD1a | cytosol | 3.2.1.18 | 993692_._3_._peg_._167 or 993692_._3_._peg_._600 | -
rxn03185_c: rxn03185 | CMP-N-acetylneuraminate + GD1a <-> CMP + H+ + GT1b | cytosol | 2.4.99.8 | 993692_._3_._peg_._1730 | -
rxn06759_c: rxn06759 | CMP-N-acetylneuraminate + GM1 <-> CMP + H+ + GD1b | cytosol | 2.4.99.8 | 993692_._3_._peg_._1730 | -
rxn05814_c: ATP:nucleoside-phosphate phosphotransferase | ATP + Nucleoside phosphate <-> ADP + NDP | cytosol | 2.7.4.4 | 993692_._3_._peg_._1726 | -
rxn10317_c: myristoyl-lipoteichoic acid synthesis (n=24), unlinked, D-alanine substituted | 24 ATP + 24 D-Alanine + Myristoyllipoteichoic acid (n=24), linked, unsubstituted -> 24 PPi + 24 AMP + 50 H+ + Myristoyllipoteichoic acid (n=24), linked, D-alanine substituted | cytosol | - | 993692_._3_._peg_._2261 | -
rxn08308_c: CDP-diacylglycerol synthetase (n-C14:1) | CTP + 1,2-ditetradec-7-enoyl-sn-glycerol 3-phosphate <-> PPi + H+ + CDP-1,2-ditetradec-7-enoylglycerol | cytosol | 2.7.7.41 | 993692_._3_._peg_._278 | -
rxn05733_c: O3-acetyl-L-serine:thiosulfate 2-amino-2-carboxyethyltransferase (reducing, L-cysteine-forming) | H2S2O3 + O-Acetyl-L-serine + trdrd -> Acetate + H+ + Sulfite + L-Cysteine + trdox | cytosol | 2.5.1.47, 2.5.1.49 | 993692_._3_._peg_._544 | -
rxn08971_c: NADH dehydrogenase (menaquinone-8 & 0 protons) | NADH + H+ + Menaquinone 8 -> NAD + Menaquinol 8 | cytosol | 1.6.5.3 | 993692_._3_._peg_._650 | -
rxn08976_c: quinone reductase | NADH + H+ + 2-Demethylmenaquinone 8 <-> NAD + 2-Demethylmenaquinol 8 | cytosol | 1.6.5.2, 1.6.5.3 | 993692_._3_._peg_._650 | -
rxn02687_c: rxn02687 | NAD + (R)-Mandelate <-> NADH + H+ + Benzoylformate | cytosol | 1.1.1.379, 1.2.1.- | 993692_._3_._peg_._2345 | -
rxn02703_c: ATP:sedoheptulose 1-phosphotransferase | ATP + Volemulose <-> ADP + Sedoheptulose 1-phosphate | cytosol | 2.7.1.3 | 993692_._3_._peg_._2147 | -
rxn08521_c: reduced-riboflavin:NAD+ oxidoreductase | NADH + 2 H+ + Riboflavin <-> NAD + Reduced riboflavin | cytosol | 1.5.1.30, 1.5.1.41 | 993692_._3_._peg_._1733 | -
rxn02113_c: 2-Acetolactate carboxy-lyase | H+ + ALCTT -> CO2 + ACTN | cytosol | 4.1.1.5 | 993692_._3_._peg_._1489 | -
rxn10060_c: NAD kinase (dTTP) | NAD + TTP <-> NADP + H+ + dTDP | cytosol | 2.7.1.23 | 993692_._3_._peg_._2477 | -
rxn12638_c: methionyl aminopeptidase | H2O + gly-pro-L -> Glycine + L-Proline | cytosol | - | 993692_._3_._peg_._1590 or 993692_._3_._peg_._1811 | -
rxn05248_c: FACOAL150(anteiso) | ATP + CoA + fa4 -> PPi + AMP + fa4coa | cytosol | 6.2.1.3 | 993692_._3_._peg_._712 | -
rxn10222_c: isotetradecanoyl-phosphatidate cytidylyltransferase | CTP + 1,2-diisotetradecanoyl-sn-glycerol 3-phosphate <-> PPi + H+ + CDP-1,2-diisotetradecanoylglycerol | cytosol | 2.7.7.41 | 993692_._3_._peg_._278 | -
rxn08792_c: lactate oxidation | L-Lactate + Ubiquinone-8 -> Pyruvate + Ubiquinol-8 | cytosol | 1.1.2.3 | 993692_._3_._peg_._1420 or 993692_._3_._peg_._2610 or 993692_._3_._peg_._2611 | -
rxn02185_c: 2-Acetolactate pyruvate-lyase (carboxylating) | TPP + ALCTT <-> Pyruvate + 2-Hydroxyethyl-ThPP | cytosol | 2.2.1.6 | 993692_._3_._peg_._1490 | -
rxn03848_c: Biuret amidohydrolase | H2O + H+ + Biuret <-> CO2 + NH3 + Urea | cytosol | 3.5.1.84 | 993692_._3_._peg_._1498 or 993692_._3_._peg_._1898 | -
rxn10322_c: isopentadecanoyl-lipoteichoic acid synthesis (n=24), unlinked, D-alanine substituted | 24 ATP + 24 D-Alanine + Isopentadecanoyllipoteichoic acid (n=24), linked, unsubstituted -> 24 PPi + 24 AMP + 48 H+ + Isopentadecanoyllipoteichoic acid (n=24), linked, D-alanine substituted | cytosol | - | 993692_._3_._peg_._2261 | -
rxn03406_c: Undecaprenyl-diphospho-N-acetylmuramoyl-(N-acetylglucosamine)- | ATP + NH3 + Undecaprenyl-diphospho-N-acetylmuramoyl-(N-acetylglucosamine)-L-alanyl-D-glutamyl-L-lysyl-D-alanyl-D-alanine -> ADP + Phosphate + H+ + Undecaprenyl-diphospho-N-acetylmuramoyl-(N-acetylglucosamine)-L-alanyl-D-glutaminyl-L-lysyl-D-alanyl-D-alanine | cytosol | 6.3.1.2 | 993692_._3_._peg_._2371 | -
rxn09562_c: guanylate kinase (GMP:dATP) | H+ + dATP + GMP <-> GDP + dADP | cytosol | - | 993692_._3_._peg_._1726 | -
rxn03282_c: rxn03282 | NAD + 5beta-Cholestane-3alpha,7alpha,26-triol <-> NADH + H+ + 3alpha,7alpha-Dihydroxy-5beta-cholestan-26-al | cytosol | 1.1.1.1 | 993692_._3_._peg_._10 or 993692_._3_._peg_._1083 or 993692_._3_._peg_._128 or 993692_._3_._peg_._2332 or 993692_._3_._peg_._756 | -
rxn01259_c: Isomaltose 6-alpha-D-glucanohydrolase | H2O + Brachiose -> 2 D-Glucose | cytosol | 3.2.1.10 | 993692_._3_._peg_._1330 or 993692_._3_._peg_._139 or 993692_._3_._peg_._160 or 993692_._3_._peg_._1752 | -
rxn13784_c: RNA transcription | -> RNA transcription | cytosol | - | 993692_._3_._peg_._1260 and 993692_._3_._peg_._1261 and 993692_._3_._peg_._1295 and 993692_._3_._peg_._1363 and 993692_._3_._peg_._1364 and 993692_._3_._peg_._273 and 993692_._3_._peg_._316 and 993692_._3_._peg_._884 and 993692_._3_._peg_._964 | -
rxn08798_c: Lysophospholipase L1 (2-acylglycerophosphotidate, n-C14:1) (periplasm) | H2O + 1-tetradec-7-enoyl-sn-glycerol 3-phosphate -> 2 H+ + Glycerol-3-phosphate + tetradecenoate | cytosol | 3.1.1.5 | 993692_._3_._peg_._2173 | -
rxn02584_c: N-Methylhexanamide amidohydrolase | H2O + N-Methylhexanamide <-> Methanamine + Hexanoate | cytosol | 3.5.1.39 | 993692_._3_._peg_._2492 | -
rxn08306_c: CDP-diacylglycerol synthetase (n-C12:0) | CTP + 1,2-didodecanoyl-sn-glycerol 3-phosphate <-> PPi + H+ + CDP-1,2-didodecanoylglycerol | cytosol | 2.7.7.41 | 993692_._3_._peg_._278 | -
rxn02379_c: alpha-D-Hexose 1-phosphate 1,6-phosphomutase | alpha-D-Hexose 1-phosphate <-> alpha-D-Hexose 6-phosphate | cytosol | 5.4.2.2 | 993692_._3_._peg_._131 or 993692_._3_._peg_._825 | -
rxn01133_c: Acetyl-CoA:maltose O-acetyltransferase | Acetyl-CoA + Maltose -> CoA + Acetyl-maltose | cytosol | 2.3.1.79 | 993692_._3_._peg_._734 | -
rxn10321_c: isotetradecanoyl-lipoteichoic acid synthesis (n=24), unlinked, D-alanine substituted | 24 ATP + 24 D-Alanine + Isotetradecanoyllipoteichoic acid (n=24), linked, unsubstituted -> 24 PPi + 24 AMP + 48 H+ + Isotetradecanoyllipoteichoic acid (n=24), linked, D-alanine substituted | cytosol | - | 993692_._3_._peg_._2261 | -
rxn12643_c: aminopeptidase | H2O + Ala-Leu -> L-Alanine + L-Leucine | cytosol | 3.4.13.18 | 993692_._3_._peg_._1590 or 993692_._3_._peg_._1811 | -
rxn02886_c: 3-Hydroxy-L-glutamate 1-carboxy-lyase | H+ + 3-Hydroxy-L-glutamate <-> CO2 + GABOB | cytosol | 4.1.1.16 | 993692_._3_._peg_._45 | -
rxn05872_c: Secondary_alcohol:NAD+ oxidoreductase | NAD + Secondary alcohol <-> NADH + H+ + Ketone | cytosol | 1.1.1.1 | 993692_._3_._peg_._10 or 993692_._3_._peg_._1083 or 993692_._3_._peg_._128 or 993692_._3_._peg_._2332 or 993692_._3_._peg_._756 | -
rxn10299_c: myristoyl-lipoteichoic acid synthesis (n=24), linked, glucose substituted | 24 UDP-glucose + Myristoyllipoteichoic acid (n=24), linked, unsubstituted <-> 24 UDP + Myristoyllipoteichoic acid (n=24), linked, glucose substituted | cytosol | 2.4.1.52 | 993692_._3_._peg_._1554 | -
rxn05251_c: FACOAL170(anteiso) | ATP + CoA + fa12 -> PPi + AMP + fa12coa | cytosol | 6.2.1.3 | 993692_._3_._peg_._712 | -
rxn13782_c: Protein biosynthesis | -> Protein biosynthesis | cytosol | - | (993692_._3_._peg_._1179 or 993692_._3_._peg_._1282 or 993692_._3_._peg_._2266) and (993692_._3_._peg_._1593 or 993692_._3_._peg_._2424) and (993692_._3_._peg_._1594 or 993692_._3_._peg_._2423) and (993692_._3_._peg_._2409 or 993692_._3_._peg_._2444) and (993692_._3_._peg_._2449 or 993692_._3_._peg_._460) and 993692_._3_._peg_._1264 and 993692_._3_._peg_._1265 and 993692_._3_._peg_._1268 and 993692_._3_._peg_._1269 and 993692_._3_._peg_._1270 and 993692_._3_._peg_._1271 and 993692_._3_._peg_._1272 and 993692_._3_._peg_._1273 and 993692_._3_._peg_._1274 and 993692_._3_._peg_._1275 and 993692_._3_._peg_._1276 and 993692_._3_._peg_._1277 and 993692_._3_._peg_._1278 and 993692_._3_._peg_._1279 and 993692_._3_._peg_._1280 and 993692_._3_._peg_._1281 and 993692_._3_._peg_._1283 and 993692_._3_._peg_._1284 and 993692_._3_._peg_._1285 and 993692_._3_._peg_._1286 and 993692_._3_._peg_._1287 and 993692_._3_._peg_._1288 and 993692_._3_._peg_._1292 and 993692_._3_._peg_._1293 and 993692_._3_._peg_._1294 and 993692_._3_._peg_._1296 and 993692_._3_._peg_._1301 and 993692_._3_._peg_._1302 and 993692_._3_._peg_._1386 and 993692_._3_._peg_._1412 and 993692_._3_._peg_._1427 and 993692_._3_._peg_._1432 and 993692_._3_._peg_._1539 and 993692_._3_._peg_._1628 and 993692_._3_._peg_._1629 and 993692_._3_._peg_._1723 and 993692_._3_._peg_._1737 and 993692_._3_._peg_._1739 and 993692_._3_._peg_._1800 and 993692_._3_._peg_._1871 and 993692_._3_._peg_._1880 and 993692_._3_._peg_._1881 and 993692_._3_._peg_._1912 and 993692_._3_._peg_._1936 and 993692_._3_._peg_._1940 and 993692_._3_._peg_._2207 and 993692_._3_._peg_._2220 and 993692_._3_._peg_._2356 and 993692_._3_._peg_._2387 and 993692_._3_._peg_._2418 and 993692_._3_._peg_._2443 and 993692_._3_._peg_._283 and 993692_._3_._peg_._308 and 993692_._3_._peg_._311 and 993692_._3_._peg_._322 and 993692_._3_._peg_._349 and 993692_._3_._peg_._455 and 993692_._3_._peg_._456 and 993692_._3_._peg_._464 and 993692_._3_._peg_._465 and 993692_._3_._peg_._885 and 993692_._3_._peg_._892 and 993692_._3_._peg_._894 and 993692_._3_._peg_._898 and 993692_._3_._peg_._943 and 993692_._3_._peg_._944 and 993692_._3_._peg_._953 and 993692_._3_._peg_._959 and 993692_._3_._peg_._960 | -
rxn08310_c: CDP-diacylglycerol synthetase (n-C16:1) | CTP + 1,2-dihexadec-9-enoyl-sn-glycerol 3-phosphate <-> PPi + H+ + CDP-1,2-dihexadec-9-enoylglycerol | cytosol | 2.7.7.41 | 993692_._3_._peg_._278 | -
rxn10224_c: anteisopentadecanoyl-phosphatidate cytidylyltransferase | CTP + 1,2-dianteisopentadecanoyl-sn-glycerol 3-phosphate <-> PPi + H+ + CDP-1,2-dianteisopentadecanoylglycerol | cytosol | 2.7.7.41 | 993692_._3_._peg_._278 | -
rxn08847_c: Lysophospholipase L2 (2-acylglycerophosphoglycerol, n-C14:1) | H2O + 2-Acyl-sn-glycero-3-phosphoglycerol tetradec-7-enoyl -> H+ + Glycerophosphoglycerol + tetradecenoate | cytosol | 3.1.1.5 | 993692_._3_._peg_._2173 | -
rxn10316_c: palmitoyl-lipoteichoic acid synthesis (n=24), unlinked, D-alanine substituted | 24 ATP + 24 D-Alanine + Palmitoyllipoteichoic acid (n=24), linked, unsubstituted -> 24 PPi + 24 AMP + 48 H+ + Palmitoyllipoteichoic acid (n=24), linked, D-alanine substituted | cytosol | - | 993692_._3_._peg_._2261 | -
rxn10324_c: isohexadecanoyl-lipoteichoic acid synthesis (n=24), unlinked, D-alanine substituted | 24 ATP + 24 D-Alanine + Isohexadecanoyllipoteichoic acid (n=24), linked, unsubstituted -> 24 PPi + 24 AMP + 48 H+ + Isohexadecanoyllipoteichoic acid (n=24), linked, D-alanine substituted | cytosol | - | 993692_._3_._peg_._2261 | -
rxn09989_c: Maltodextrin glucosidase (dextrin) | 5 H2O + Dextrin -> 6 D-Glucose | cytosol | - | 993692_._3_._peg_._1330 or 993692_._3_._peg_._139 or 993692_._3_._peg_._160 or 993692_._3_._peg_._1752 | -
rxn10305_c: anteisopentadecanoyl-lipoteichoic acid synthesis (n=24), linked, glucose substituted | 24 UDP-glucose + Anteisopentadecanoyllipoteichoic acid (n=24), linked, unsubstituted <-> 24 UDP + Anteisopentadecanoyllipoteichoic acid (n=24), linked, glucose substituted | cytosol | 2.4.1.52 | 993692_._3_._peg_._1554 | -
rxn02737_c: UDPglucosamine 4-epimerase | UDP-glucosamine <-> UDP-galactosamine | cytosol | 5.1.3.16 | 993692_._3_._peg_._260 | -
rxn08025_c: Arbutin 6-phosphate glucohydrolase | H2O + Arbutin-6P <-> D-glucose-6-phosphate + Quinol | cytosol | 3.2.1.86 | 993692_._3_._peg_._1851 or 993692_._3_._peg_._1852 or 993692_._3_._peg_._188 or 993692_._3_._peg_._2013 or 993692_._3_._peg_._2326 or 993692_._3_._peg_._2328 or 993692_._3_._peg_._2573 or 993692_._3_._peg_._411 or 993692_._3_._peg_._609 or 993692_._3_._peg_._720 or 993692_._3_._peg_._998 | -
rxn04020_c: trehalose 6-phosphate:phosphate b-D-glucosyltransferase | Phosphate + Trehalose 6-phosphate <-> D-glucose-6-phosphate + beta-D-Glucose 1-phosphate | cytosol | 2.4.1.216 | 993692_._3_._peg_._400 | -
rxn09992_c: 6-phospho-beta-glucosidase | H2O + Salicin-6P -> D-glucose-6-phosphate + Saligenin | cytosol | - | 993692_._3_._peg_._1851 or 993692_._3_._peg_._1852 or 993692_._3_._peg_._188 or 993692_._3_._peg_._2013 or 993692_._3_._peg_._2326 or 993692_._3_._peg_._2328 or 993692_._3_._peg_._2573 or 993692_._3_._peg_._411 or 993692_._3_._peg_._609 or 993692_._3_._peg_._720 or 993692_._3_._peg_._998 | -
rxn01754_c: ATP:erythritol 4-phosphotransferase | ATP + Phycite <-> ADP + D-Erythritol 4-phosphate | cytosol | 2.7.1.27 | 993692_._3_._peg_._1548 or 993692_._3_._peg_._1549 or 993692_._3_._peg_._802 | -
rxn04132_c: rxn04132 | H2O + 5-Hydroxyisourate -> CO2 + H+ + (R)-Allantoin | cytosol | - | - | -
rxn08793_c: L-Lactate dehydrogenase (menaquinone) | L-Lactate + Menaquinone 8 -> Pyruvate + Menaquinol 8 | cytosol | 1.1.2.3 | 993692_._3_._peg_._1420 or 993692_._3_._peg_._2610 or 993692_._3_._peg_._2611 | -
rxn10323_c: anteisopentadecanoyl-lipoteichoic acid synthesis (n=24), unlinked, D-alanine substituted | 24 ATP + 24 D-Alanine + Anteisopentadecanoyllipoteichoic acid (n=24), linked, unsubstituted -> 24 PPi + 24 AMP + 47 H+ + Anteisopentadecanoyllipoteichoic acid (n=24), linked, D-alanine substituted | cytosol | - | 993692_._3_._peg_._2261 | -
rxn03378_c: Se-Adenosylselenohomocysteine hydrolase | H2O + Se-Adenosylselenohomocysteine <-> Adenosine + Selenohomocysteine | cytosol | 3.3.1.1 | 993692_._3_._peg_._1809 or 993692_._3_._peg_._2025 or 993692_._3_._peg_._945 | -
rxn08840_c: Lysophospholipase L2 (2-acylglycerophosphoethanolamine, n-C14:1) | H2O + 2-Acyl-sn-glycero-3-phosphoethanolamine tetradec-7-enoyl -> H+ + Glycerophosphoethanolamine + tetradecenoate | cytosol | 3.1.1.5 | 993692_._3_._peg_._2173 | -
rxn06197_c: ATP:protein-L-histidine N(pi)-phosphotransferase | ATP + Protein histidine <-> ADP + H+ + Protein N-pros-phosphohistidine | cytosol | 2.7.13.1 | 993692_._3_._peg_._1085 or 993692_._3_._peg_._655 or 993692_._3_._peg_._669 | -
rxn05247_c: FACOAL140(ISO) | ATP + CoA + fa1 -> PPi + AMP + fa1coa | cytosol | 6.2.1.3 | 993692_._3_._peg_._712 | -
rxn10303_c: isotetradecanoyl-lipoteichoic acid synthesis (n=24), linked, glucose substituted | 24 UDP-glucose + Isotetradecanoyllipoteichoic acid (n=24), linked, unsubstituted <-> 24 UDP + Isotetradecanoyllipoteichoic acid (n=24), linked, glucose substituted | cytosol | 2.4.1.52 | 993692_._3_._peg_._1554 | -
rxn08312_c: CDP-diacylglycerol synthetase (n-C18:1) | CTP + 1,2-dioctadec-11-enoyl-sn-glycerol 3-phosphate <-> PPi + H+ + CDP-1,2-dioctadec-11-enoylglycerol | cytosol | 2.7.7.41 | 993692_._3_._peg_._278 | -
rxn06750_c: rxn06750 | CMP-N-acetylneuraminate + GM2 <-> CMP + H+ + GD2 | cytosol | 2.4.99.8 | 993692_._3_._peg_._1730 | -
rxn08309_c: CDP-diacylglycerol synthetase (n-C16:0) | CTP + 1,2-dihexadecanoyl-sn-glycerol 3-phosphate <-> PPi + H+ + CDP-1,2-dihexadecanoylglycerol | cytosol | 2.7.7.41 | 993692_._3_._peg_._278 | -
rxn06870_c: [Protein]-L-serine epimerase | Protein serine <-> [Protein]-D-serine | cytosol | 5.1.1.16 | 993692_._3_._peg_._1378 | -
rxn05252_c: FACOAL170(ISO) | ATP + CoA + fa11 -> PPi + AMP + fa11coa | cytosol | 6.2.1.3 | 993692_._3_._peg_._712 | -
rxn06728_c: CMP-N-acetylneuraminate:alpha-N-acetylneuraminyl-2,3-beta-D-galactoside alpha-2,8-N-acetylneuraminyltransferase | CMP-N-acetylneuraminate + alpha-N-Acetylneuraminyl-2,3-beta-D-galactosyl-R <-> CMP + H+ + alpha-N-Acetylneuraminyl-2,8-alpha-N-acetylneuraminyl-2,3-beta-D- galactosyl-R | cytosol | 2.4.99.8 | 993692_._3_._peg_._1730 | -
rxn08808_c: Lysophospholipase L1 (2-acylglycerophosphoethanolamine, n-C18:0) (periplasm) | H2O + H+ + L-2-Lysophosphatidylethanolamine -> Glycerophosphoethanolamine + ocdca | cytosol | 3.1.1.5 | 993692_._3_._peg_._2173 | -
rxn03002_c: S-Methyl-3-phospho-1-thio-D-glycerate phosphohydrolase | H2O + S-Methyl-3-phospho-1-thio-D-glycerate <-> Phosphate + H+ + S-Methyl-1-thio-D-glycerate | cytosol | 3.1.3.14 | 993692_._3_._peg_._2320 | -
rxn10306_c: isohexadecanoyl-lipoteichoic acid synthesis (n=24), linked, glucose substituted | 24 UDP-glucose + Isohexadecanoyllipoteichoic acid (n=24), linked, unsubstituted <-> 24 UDP + Isohexadecanoyllipoteichoic acid (n=24), linked, glucose substituted | cytosol | 2.4.1.52 | 993692_._3_._peg_._1554 | -
rxn02391_c: Lysolecithin 2,3-acylmutase | 3-Lysolecithin <-> 2-Lysolecithin | cytosol | 5.4.1.1 | 993692_._3_._peg_._1099 or 993692_._3_._peg_._2517 | -
rxn05249_c: FACOAL150(ISO) | ATP + CoA + fa3 -> PPi + AMP + fa3coa | cytosol | 6.2.1.3 | 993692_._3_._peg_._712 | -
rxn03980_c: CoA,glutathione:NADP+ oxidoreductase (disulfide-forming) | NADP + CoA + GSH <-> NADPH + CoA-glutathione | cytosol | 1.8.1.10 | 993692_._3_._peg_._2098 | -
rxn10223_c: isopentadecanoyl-phosphatidate cytidylyltransferase | CTP + 1,2-diisopentadecanoyl-sn-glycerol 3-phosphate <-> PPi + H+ + CDP-1,2-diisopentadecanoylglycerol | cytosol | 2.7.7.41 | 993692_._3_._peg_._278 | -
rxn01241_c: Dihydrolipoamide:NAD+ oxidoreductase | NAD + Dihydrolipoamide <-> NADH + H+ + Lipoamide | cytosol | 1.8.1.4 | 993692_._3_._peg_._1893 | -
rxn01243_c: 2-oxoglutarate:[dihydrolipoyllysine-residue succinyltransferase]-lipoyllysine 2-oxidoreductase (decarboxylating, acceptor-succinylating) | 2-Oxoglutarate + H+ + Lipoamide <-> CO2 + S-Succinyldihydrolipoamide | cytosol | 1.2.4.2 | 993692_._3_._peg_._1247 | -
rxn08819_c: Lysophospholipase L2 (2-acylglycerophosphotidate, n-C14:1) | H2O + 2-tetradec-7-enoyl-sn-glycerol 3-phosphate -> 2 H+ + Glycerol-3-phosphate + tetradecenoate | cytosol | 3.1.1.5 | 993692_._3_._peg_._2173 | -
rxn00608_c: 6-phospho-beta-D-glucosyl-(1->4)-D-glucose 6-phosphoglucohydrolase | H2O + cellobiose 6-phoshate -> D-Glucose + D-glucose-6-phosphate | cytosol | 3.2.1.86 | (993692_._3_._peg_._1851 or 993692_._3_._peg_._1852 or 993692_._3_._peg_._188 or 993692_._3_._peg_._2013 or 993692_._3_._peg_._2326 or 993692_._3_._peg_._2328 or 993692_._3_._peg_._2573 or 993692_._3_._peg_._411 or 993692_._3_._peg_._609 or 993692_._3_._peg_._720 or 993692_._3_._peg_._998) or (993692_._3_._peg_._1851 or 993692_._3_._peg_._1852 or 993692_._3_._peg_._188 or 993692_._3_._peg_._2013 or 993692_._3_._peg_._2326 or 993692_._3_._peg_._2328 or 993692_._3_._peg_._2573 or 993692_._3_._peg_._411 or 993692_._3_._peg_._609 or 993692_._3_._peg_._720 or 993692_._3_._peg_._998) | -
rxn03409_c: Undecaprenyl-diphospho-N-acetylmuramoyl-(N-acetylglucosamine)- | ATP + NH3 + Undecaprenyl-diphospho-N-acetylmuramoyl--N-acetylglucosamine-L-ala-D-glu-meso-2-6-diaminopimeloyl-D-ala-D-ala -> ADP + Phosphate + H+ + Undecaprenyl-diphospho-N-acetylmuramoyl-(N-acetylglucosamine)-L-alanyl-D-glutaminyl-meso-2,6-diaminopimeloyl-D-alanyl-D-alanine | cytosol | 6.3.1.2 | 993692_._3_._peg_._2371 | -
rxn10052_c: adenylate kinase (Inorganic triphosphate) | AMP + Triphosphate <-> ADP + PPi | cytosol | - | 993692_._3_._peg_._1290 | -
rxn04133_c: rxn04133 | H2O + 5-Hydroxyisourate -> CO2 + H+ + Allantoin | cytosol | - | - | -
rxn09296_c: hydrogen peroxide reductase (thioredoxin) | H2O2 + trdrd -> 2 H2O + trdox | cytosol | 1.11.1.- | Thioredoxin or Thioredoxin | -
rxn08307_c: CDP-diacylglycerol synthetase (n-C14:0) | CTP + 1,2-ditetradecanoyl-sn-glycerol 3-phosphate <-> PPi + H+ + CDP-1,2-ditetradecanoylglycerol | cytosol | 2.7.7.41 | 993692_._3_._peg_._278 | -
rxn00905_c: 2-dehydropantoate formaldehyde-lyase (3-methyl-2-oxobutanoate-forming) | 2-Dehydropantoate <-> Formaldehyde + 3-Methyl-2-oxobutanoate | cytosol | 2.1.2.11, 4.1.2.12 | 993692_._3_._peg_._289 | -
rxn03618_c: formaldehyde:NAD+ oxidoreductase (mycothiol-formylating) | NAD + Formaldehyde + Mycothiol <-> NADH + H+ + S-Formylmycothiol | cytosol | 1.2.1.-, 1.2.1.66 | 993692_._3_._peg_._2345 | -
rxn11584_c: rxn11584 | H2O + Aryl dialkyl phosphate <-> H+ + Phenol + Dialkyl phosphate | cytosol | 3.1.8.1 | 993692_._3_._peg_._1159 | -
rxn03891_c: trans-hexaprenyltranstransferase | Isopentenyldiphosphate + all-trans-Hexaprenyl diphosphate -> PPi + H+ + all-trans-Heptaprenyl diphosphate | cytosol | 2.5.1.-, 2.5.1.30 | - | -
rxn12008_c: rxn12008 | Isopentenyldiphosphate + all-trans-Heptaprenyl diphosphate -> PPi + H+ + Farnesylfarnesylgeraniol | cytosol | 2.5.1.- | - | -
rxn10192_c: CDP-glycerol:poly(glycerophosphate) glycerophosphotransferase | 45 CDPglycerol + N-Acetyl-beta-D-mannosaminyl-1,4-N-acetyl-D- glucosaminyldiphosphoundecaprenol -> 45 CMP + 45 H+ + Prenol-45n teichoic acid | cytosol | 2.7.8.12 | - | -
rxn10193_c: Poly(glycerol-phosphate) alpha-glucosyltransferase | 45 UDP-glucose + Prenol-45n teichoic acid <-> 45 UDP + Prenol-45n teichoic acid-glucose substituted | cytosol | 2.4.1.52 | 993692_._3_._peg_._1554 | -
rxn10191_c: D-alanine-poly(phosphoribitol) ligase | 45 ATP + 45 D-Alanine + Prenol-45n teichoic acid -> 45 PPi + 45 AMP + 90 H+ + Prenol-45n teichoic acid-alanine substituted | cytosol | 6.1.1.13 | 993692_._3_._peg_._2261 and 993692_._3_._peg_._2263 and 993692_._3_._peg_._2264 | -
rxn12225_c: 2-octaprenylphenol hydroxylase | O2 + 2 2-Octaprenylphenol -> 2 2-Octaprenyl-6-hydroxyphenol | cytosol | - | - | -
rxn12224_c: 2-octaprenyl-6-methoxyphenol hydroxylase | O2 + 2-Octaprenyl-6-methoxyphenol -> H2O + 2-Octaprenyl-6-methoxy-1,4-benzoquinone | cytosol | - | - | -
rxn10197_c: TECA4S | H2O + 30 UDP-glucose + 30 UDP-N-acetyl-D-galactosamine -> 30 UDP + 30 H+ + 30 UMP + tcam | cytosol | - | - | -
rxn11944_c: Methyltransferase | S-Adenosyl-L-methionine + Tetrahydropteroyltri-L-glutamate -> S-Adenosyl-homocysteine + H+ + 5-Methyltetrahydropteroyltri-L-glutamate | cytosol | 2.1.1.- | 993692_._3_._peg_._1470 | -
rxn06372_c: S-Adenosyl-L-methionine:unsaturated-phospholipid methyltransferase (methenylating) | S-Adenosyl-L-methionine + Phospholipid olefinic fatty acid <-> S-Adenosyl-homocysteine + H+ + Phospholipid methylene fatty acid | cytosol | 2.1.1.16 | 993692_._3_._peg_._2560 | -
rxn13661_c: S-adenosylmethione:2-demthylmenaquinone methyltransferase (menaquinone 7) | S-Adenosyl-homocysteine + H+ + Menaquinone 7 -> S-Adenosyl-L-methionine + 2dmmq7 | cytosol | - | - | -
rxn05267_c: 1,4-dihydroxy-2-naphthoate octaprenyltransferase | NADH + CO2 + PPi + H+ + 2dmmq7 -> NAD + 1-4-Dihydroxy-2-naphthoate + all-trans-Heptaprenyl diphosphate | cytosol | - | - | -
rxn05406_c: 15-methyl-3-hydroxy-hexa-decanoyl-ACP hydro-lyase | 15-methyl-3-hydroxy-hexa-decanoyl-ACP -> H2O + 15-methyl-trans-hexa-dec-2-enoyl-ACP | cytosol | 4.2.1.0 | - | -
rxn05407_c: 15-methyl-trans-hexa-dec-2-enoyl-ACP:NADP+ oxidoreductase (A-specific) | NADPH + H+ + 15-methyl-trans-hexa-dec-2-enoyl-ACP -> NADP + 15-methyl-hexa-decanoyl-ACP | cytosol | 1.3.1.0 | - | -
rxn05454_c: 15-methyl-hexa-decanoyl-ACP:[acyl-carrier-protein] transferase | CoA + 2 H+ + 15-methyl-hexa-decanoyl-ACP -> fa11coa + ACP | cytosol | 2.3.1.0 | - | -
rxn05383_c: 3-methylbutanoyl-CoA:[acyl-carrier-protein] transferase | Isovaleryl-CoA + ACP -> CoA + H+ + isovaleryl-ACP | cytosol | 2.3.1.0 | - | -
rxn05384_c: 3-methylbutanoyl-ACP:malonyl-[acyl-carrier-protein] C-acyltransferase (decarboxylating) | Malonyl-acyl-carrierprotein- + isovaleryl-ACP -> CO2 + ACP + 5-methyl-3-oxo-hexanoyl-ACP | cytosol | 2.3.1.0 | - | -
rxn10954_c: Fatty acid biosynthesis (n-C18:0) | 8 H2O + 16 NADP + 7 CO2 + 7 ACP + Octadecanoyl-ACP -> 16 NADPH + 15 H+ + Acetoacetyl-ACP + 7 Malonyl-acyl-carrierprotein- | cytosol | - | - | -
rxn05367_c: 6-methyl-octanoyl-ACP:malonyl-[acyl-carrier-protein] C-acyltransferase (decarboxylating) | Malonyl-acyl-carrierprotein- + 6-methyl-octanoyl-ACP -> CO2 + ACP + 8-methyl-3-oxo-decanoyl-ACP | cytosol | 2.3.1.0 | - | -
rxn05358_c: 2-methylbutanoyl-CoA:[acyl-carrier-protein] transferase | 2-Methylbutyryl-CoA + ACP -> CoA + H+ + 2-methylbutyryl-ACP | cytosol | 2.3.1.0 | - | -
rxn05359_c: 4-methyl-3-oxo-hexanoyl-ACP:malonyl-[acyl-carrier-protein] C-acyltransferase (decarboxylating) | Malonyl-acyl-carrierprotein- + 2-methylbutyryl-ACP -> CO2 + ACP + 4-methyl-3-oxo-hexanoyl-ACP | cytosol | 2.3.1.0 | - | -
rxn05360_c: 4-methyl-3-oxo-hexanoyl-ACP:NADP+ oxidoreductase | NADPH + H+ + 4-methyl-3-oxo-hexanoyl-ACP -> NADP + 4-methyl-3-hydroxy-hexanoyl-ACP | cytosol | 1.1.1.0 | - | -
rxn05361_c: 4-methyl-3-hydroxy-hexanoyl-ACP hydro-lyase | 4-methyl-3-hydroxy-hexanoyl-ACP -> H2O + 4-methyl-trans-hex-2-enoyl-ACP | cytosol | 4.2.1.0 | - | -
rxn05362_c: 4-methyl-trans-hex-2-enoyl-ACP:NADP+ oxidoreductase (A-specific) | NADPH + H+ + 4-methyl-trans-hex-2-enoyl-ACP -> NADP + 4-methyl-hexanoyl-ACP | cytosol | 1.3.1.0 | - | -
rxn05363_c: 4-methyl-hexanoyl-ACP:malonyl-[acyl-carrier-protein] C-acyltransferase (decarboxylating) | Malonyl-acyl-carrierprotein- + 4-methyl-hexanoyl-ACP -> CO2 + ACP + 6-methyl-3-oxo-octanoyl-ACP | cytosol | 2.3.1.0 | - | -
rxn05364_c: 6-methyl-3-oxo-octanoyl-ACP:NADP+ oxidoreductase | NADPH + H+ + 6-methyl-3-oxo-octanoyl-ACP -> NADP + 6-methyl-3-hydroxy-octanoyl-ACP | cytosol | 1.1.1.0 | - | -
rxn05365_c: 6-methyl-3-hydroxy-octanoyl-ACP hydro-lyase | 6-methyl-3-hydroxy-octanoyl-ACP -> H2O + 6-methyl-trans-oct-2-enoyl-ACP | cytosol | 4.2.1.0 | - | -
rxn05434_c: 6-methyl-trans-oct-2-enoyl-ACP:NAD+ oxidoreductase (A-specific) | NADH + H+ + 6-methyl-trans-oct-2-enoyl-ACP -> NAD + 6-methyl-octanoyl-ACP | cytosol | 1.3.1.0 | - | -
rxn05368_c: 8-methyl-3-oxo-decanoyl-ACP:NADP+ oxidoreductase | NADPH + H+ + 8-methyl-3-oxo-decanoyl-ACP -> NADP + 8-methyl-3-hydroxy-decanoyl-ACP | cytosol | 1.1.1.0 | - | -
rxn05369_c: 8-methyl-3-hydroxy-decanoyl-ACP hydro-lyase | 8-methyl-3-hydroxy-decanoyl-ACP -> H2O + 8-methyl-trans-dec-2-enoyl-ACP | cytosol | 4.2.1.0 | - | -
rxn05435_c: 8-methyl-trans-dec-2-enoyl-ACP:NAD+ oxidoreductase (A-specific) | NADH + H+ + 8-methyl-trans-dec-2-enoyl-ACP -> NAD + 8-methyl-decanoyl-ACP | cytosol | 1.3.1.0 | - | -
rxn05371_c: 8-methyl-decanoyl-ACP:malonyl-[acyl-carrier-protein] C-acyltransferase (decarboxylating) | Malonyl-acyl-carrierprotein- + 8-methyl-decanoyl-ACP -> CO2 + ACP + 10-methyl-3-oxo-dodecanoyl-ACP | cytosol | 2.3.1.0 | - | -
rxn05372_c: 10-methyl-3-oxo-dodecanoyl-ACP:NADP+ oxidoreductase | NADPH + H+ + 10-methyl-3-oxo-dodecanoyl-ACP -> NADP + 10-methyl-3-hydroxy-dodecanoyl-ACP | cytosol | 1.1.1.0 | - | -
rxn05373_c: 10-methyl-3-hydroxy-dodecanoyl-ACP hydro-lyase | 10-methyl-3-hydroxy-dodecanoyl-ACP -> H2O + 10-methyl-trans-dodec-2-enoyl-ACP | cytosol | 4.2.1.0 | - | -
rxn05374_c: 10-methyl-trans-dodec-2-enoyl-ACP:NADP+ oxidoreductase (A-specific) | NADPH + H+ + 10-methyl-trans-dodec-2-enoyl-ACP -> NADP + 10-methyl-dodecanoyl-ACP | cytosol | 1.3.1.0 | - | -
rxn05375_c: 10-methyl-dodecanoyl-ACP:malonyl-[acyl-carrier-protein] C-acyltransferase (decarboxylating) | Malonyl-acyl-carrierprotein- + 10-methyl-dodecanoyl-ACP -> CO2 + ACP + 12-methyl-3-oxo-tetra-decanoyl-ACP | cytosol | 2.3.1.0 | - | -
rxn05376_c: 12-methyl-3-oxo-tetra-decanoyl-ACP:NADP+ oxidoreductase | NADPH + H+ + 12-methyl-3-oxo-tetra-decanoyl-ACP -> NADP + 12-methyl-3-hydroxy-tetra-decanoyl-ACP | cytosol | 1.1.1.0 | - | -
rxn05377_c: 12-methyl-3-hydroxy-tetra-decanoyl-ACP hydro-lyase | 12-methyl-3-hydroxy-tetra-decanoyl-ACP -> H2O + 12-methyl-trans-tetra-dec-2-enoyl-ACP | cytosol | 4.2.1.0 | - | -
rxn05378_c: 12-methyl-trans-tetra-dec-2-enoyl-ACP:NADP+ oxidoreductase (A-specific) | NADPH + H+ + 12-methyl-trans-tetra-dec-2-enoyl-ACP -> NADP + 12-methyl-tetra-decanoyl-ACP | cytosol | 1.3.1.0 | - | -
rxn05379_c: 12-methyl-tetra-decanoyl-ACP:malonyl-[acyl-carrier-protein] C-acyltransferase (decarboxylating) | Malonyl-acyl-carrierprotein- + 12-methyl-tetra-decanoyl-ACP -> CO2 + ACP + 14-methyl-3-oxo-hexa-decanoyl-ACP | cytosol | 2.3.1.0 | - | -
rxn05380_c: 14-methyl-3-oxo-hexa-decanoyl-ACP:NADP+ oxidoreductase | NADPH + H+ + 14-methyl-3-oxo-hexa-decanoyl-ACP -> NADP + 14-methyl-3-hydroxy-hexa-decanoyl-ACP | cytosol | 1.1.1.0 | - | -
rxn05381_c: 14-methyl-3-hydroxy-hexa-decanoyl-ACP hydro-lyase | 14-methyl-3-hydroxy-hexa-decanoyl-ACP -> H2O + 14-methyl-trans-hexa-dec-2-enoyl-ACP | cytosol | 4.2.1.0 | - | -
rxn05382_c: 14-methyl-trans-hexa-dec-2-enoyl-ACP:NADP+ oxidoreductase (A-specific) | NADPH + H+ + 14-methyl-trans-hexa-dec-2-enoyl-ACP -> NADP + 14-methyl-hexa-decanoyl-ACP | cytosol | 1.3.1.0 | - | -
rxn05452_c: 14-methyl-hexa-decanoyl-ACP:[acyl-carrier-protein] transferase | CoA + 2 H+ + 14-methyl-hexa-decanoyl-ACP -> fa12coa + ACP | cytosol | 2.3.1.0 | - | -
rxn05396_c: 9-methyl-decanoyl-ACP:malonyl-[acyl-carrier-protein] C-acyltransferase (decarboxylating) | Malonyl-acyl-carrierprotein- + 9-methyl-decanoyl-ACP -> CO2 + ACP + 11-methyl-3-oxo-dodecanoyl-ACP | cytosol | 2.3.1.0 | - | -
rxn05397_c: 11-methyl-3-oxo-dodecanoyl-ACP:NADP+ oxidoreductase | NADPH + H+ + 11-methyl-3-oxo-dodecanoyl-ACP -> NADP + 11-methyl-3-hydroxy-dodecanoyl-ACP | cytosol | 1.1.1.0 | - | -
rxn05398_c: 11-methyl-3-hydroxy-dodecanoyl-ACP hydro-lyase | 11-methyl-3-hydroxy-dodecanoyl-ACP -> H2O + 11-methyl-trans-dodec-2-enoyl-ACP | cytosol | 4.2.1.0 | - | -
rxn05442_c: 11-methyl-trans-dodec-2-enoyl-ACP:NAD+ oxidoreductase (A-specific) | NADH + H+ + 11-methyl-trans-dodec-2-enoyl-ACP -> NAD + 11-methyl-dodecanoyl-ACP | cytosol | 1.3.1.0 | - | -
rxn05400_c: 11-methyl-dodecanoyl-ACP:malonyl-[acyl-carrier-protein] C-acyltransferase (decarboxylating) | Malonyl-acyl-carrierprotein- + 11-methyl-dodecanoyl-ACP -> CO2 + ACP + 13-methyl-3-oxo-tetra-decanoyl-ACP | cytosol | 2.3.1.0 | - | -
rxn05401_c: 13-methyl-3-oxo-tetra-decanoyl-ACP:NADP+ oxidoreductase | NADPH + H+ + 13-methyl-3-oxo-tetra-decanoyl-ACP -> NADP + 13-methyl-3-hydroxy-tetra-decanoyl-ACP | cytosol | 1.1.1.0 | - | -
rxn05402_c: 13-methyl-3-hydroxy-tetra-decanoyl-ACP hydro-lyase | 13-methyl-3-hydroxy-tetra-decanoyl-ACP -> H2O + 13-methyl-trans-tetra-dec-2-enoyl-ACP | cytosol | 4.2.1.0 | - | -
rxn05443_c: 13-methyl-trans-tetra-dec-2-enoyl-ACP:NAD+ oxidoreductase (A-specific) | NADH + H+ + 13-methyl-trans-tetra-dec-2-enoyl-ACP -> NAD + 13-methyl-tetra-decanoyl-ACP | cytosol | 1.3.1.0 | - | -
rxn05404_c: 13-methyl-tetra-decanoyl-ACP:malonyl-[acyl-carrier-protein] C-acyltransferase (decarboxylating) | Malonyl-acyl-carrierprotein- + 13-methyl-tetra-decanoyl-ACP -> CO2 + ACP + 15-methyl-3-oxo-hexa-decanoyl-ACP | cytosol | 2.3.1.0 | - | -
rxn05405_c: 15-methyl-3-oxo-hexa-decanoyl-ACP:NADP+ oxidoreductase | NADPH + H+ + 15-methyl-3-oxo-hexa-decanoyl-ACP -> NADP + 15-methyl-3-hydroxy-hexa-decanoyl-ACP | cytosol | 1.1.1.0 | - | -
rxn05388_c: 5-methyl-hexanoyl-ACP:malonyl-[acyl-carrier-protein] C-acyltransferase (decarboxylating) | Malonyl-acyl-carrierprotein- + 5-methyl-hexanoyl-ACP -> CO2 + ACP + 7-methyl-3-oxo-octanoyl-ACP | cytosol | 2.3.1.0 | - | -
rxn05389_c: 7-methyl-3-oxo-octanoyl-ACP:NADP+ oxidoreductase | NADPH + H+ + 7-methyl-3-oxo-octanoyl-ACP -> NADP + 7-methyl-3-hydroxy-octanoyl-ACP | cytosol | 1.1.1.0 | - | -
rxn05390_c: 7-methyl-3-hydroxy-octanoyl-ACP hydro-lyase | 7-methyl-3-hydroxy-octanoyl-ACP -> H2O + 7-methyl-trans-oct-2-enoyl-ACP | cytosol | 4.2.1.0 | - | -
rxn05391_c: 7-methyl-trans-oct-2-enoyl-ACP:NADP+ oxidoreductase (A-specific) | NADPH + H+ + 7-methyl-trans-oct-2-enoyl-ACP -> NADP + 7-methyl-octanoyl-ACP | cytosol | 1.3.1.0 | - | -
rxn05392_c: 7-methyl-octanoyl-ACP:malonyl-[acyl-carrier-protein] C-acyltransferase (decarboxylating) | Malonyl-acyl-carrierprotein- + 7-methyl-octanoyl-ACP -> CO2 + ACP + 9-methyl-3-oxo-decanoyl-ACP | cytosol | 2.3.1.0 | - | -
rxn05393_c: 9-methyl-3-oxo-decanoyl-ACP:NADP+ oxidoreductase | NADPH + H+ + 9-methyl-3-oxo-decanoyl-ACP -> NADP + 9-methyl-3-hydroxy-decanoyl-ACP | cytosol | 1.1.1.0 | - | -
rxn05394_c: 9-methyl-3-hydroxy-decanoyl-ACP hydro-lyase | 9-methyl-3-hydroxy-decanoyl-ACP -> H2O + 9-methyl-trans-dec-2-enoyl-ACP | cytosol | 4.2.1.0 | - | -
rxn05441_c: 9-methyl-trans-dec-2-enoyl-ACP:NAD+ oxidoreductase (A-specific) | NADH + H+ + 9-methyl-trans-dec-2-enoyl-ACP -> NAD + 9-methyl-decanoyl-ACP | cytosol | 1.3.1.0 | - | -
rxn05385_c: 5-methyl-3-oxo-hexanoyl-ACP:NADP+ oxidoreductase | NADPH + H+ + 5-methyl-3-oxo-hexanoyl-ACP -> NADP + 5-methyl-3-hydroxy-hexanoyl-ACP | cytosol | 1.1.1.0 | - | -
rxn05386_c: 5-methyl-3-hydroxy-hexanoyl-ACP hydro-lyase | 5-methyl-3-hydroxy-hexanoyl-ACP -> H2O + 5-methyl-trans-hex-2-enoyl-ACP | cytosol | 4.2.1.0 | - | -
rxn05387_c: 5-methyl-trans-hex-2-enoyl-ACP:NADP+ oxidoreductase (A-specific) | NADPH + H+ + 5-methyl-trans-hex-2-enoyl-ACP -> NADP + 5-methyl-hexanoyl-ACP | cytosol | 1.3.1.0 | - | -